Model Exported from COBRA Toolbox (emilpaulitz/PCM): Water-water cycle (part 23 of 206)
Organism: an organism or community that the file does not name
4779 reactions and 70 genes.

540. photosystem II (PSII_h_EXP_1424), EC 1.10.3.9
   2 H2O, water [chloroplast] + 4 H+, proton [chloroplast] + 4 Photon [chloroplast] + 2 Plastoquinone-9 [chloroplast] + 0.00847227 prot_G00024 [chloroplast] + 0.00585607 prot_G00137 [chloroplast] + 0.00852701 prot_G00232 [chloroplast] + 0.0043989 prot_G00284 [chloroplast] + 0.00411388 prot_G00503 [chloroplast] + 0.00354605 prot_G00579 [chloroplast] + 0.00334461 prot_G00816 [chloroplast] + 0.00747528 prot_G01199 [chloroplast] + 0.0106338 prot_G01365 [chloroplast] + 0.0266649 prot_G01698 [chloroplast] + 0.0118793 prot_G01706 [chloroplast] + 0.0033811 prot_G01722 [chloroplast] + 0.0170967 prot_G01731 [chloroplast] + 0.0144323 prot_P56761 [chloroplast] + 0.00342562 prot_P56779 [chloroplast] + 0.00150243 prot_P56781 [chloroplast] + 0.0025454 prot_P56782 [chloroplast] + 0.00239724 prot_P56790 [chloroplast] + 0.00163125 prot_P60129 [chloroplast] + 0.00139477 prot_P61839 [chloroplast] + 0.00161446 prot_P62095 [chloroplast] + 0.00152104 prot_P62100 [chloroplast] + 0.00138054 prot_P62109 [chloroplast] + 0.00172321 prot_P62113 [chloroplast] -> O2, oxygen [chloroplast] + 4 H+, proton [thylakoidLumen] + 2 Plastoquinol-9 [chloroplast]
   Genes: ATTanz_1_CG10190 and ATTanz_1_CG10540 and ATTanz_1_CG11450 and ATTanz_1_CG11460 and ATTanz_1_1G15490 and ATTanz_1_1G42390 and ATTanz_1_1G59910 and ATTanz_1_1G70640 and ATTanz_1_2G14190 and ATTanz_1_2G29960 and ATTanz_1_3G30260 and ATTanz_1_4G14150 and ATTanz_1_5G66040 and AtCg00070 and AtCg00080 and AtCg00220 and AtCg00270 and AtCg00300 and AtCg00550 and AtCg00560 and AtCg00570 and AtCg00580 and AtCg00690 and AtCg00700

541. photosystem II (PSII_h_EXP_1425), EC 1.10.3.9
   2 H2O, water [chloroplast] + 4 H+, proton [chloroplast] + 4 Photon [chloroplast] + 2 Plastoquinone-9 [chloroplast] + 0.00847227 prot_G00024 [chloroplast] + 0.00585607 prot_G00137 [chloroplast] + 0.00852701 prot_G00232 [chloroplast] + 0.0043989 prot_G00284 [chloroplast] + 0.00411388 prot_G00503 [chloroplast] + 0.00354605 prot_G00579 [chloroplast] + 0.00334461 prot_G00816 [chloroplast] + 0.00747528 prot_G01199 [chloroplast] + 0.0106338 prot_G01365 [chloroplast] + 0.0033811 prot_G01684 [chloroplast] + 0.0118793 prot_G01706 [chloroplast] + 0.0170967 prot_G01731 [chloroplast] + 0.014829 prot_G01779 [chloroplast] + 0.0144323 prot_P56761 [chloroplast] + 0.00342562 prot_P56779 [chloroplast] + 0.00150243 prot_P56781 [chloroplast] + 0.0025454 prot_P56782 [chloroplast] + 0.00239724 prot_P56790 [chloroplast] + 0.00163125 prot_P60129 [chloroplast] + 0.00139477 prot_P61839 [chloroplast] + 0.00161446 prot_P62095 [chloroplast] + 0.00152104 prot_P62100 [chloroplast] + 0.00138054 prot_P62109 [chloroplast] + 0.00172321 prot_P62113 [chloroplast] -> O2, oxygen [chloroplast] + 4 H+, proton [thylakoidLumen] + 2 Plastoquinol-9 [chloroplast]
   Genes: ATTanz_1_CG10190 and ATTanz_1_CG10430 and ATTanz_1_CG11450 and ATTanz_1_CG11570 and ATTanz_1_1G15490 and ATTanz_1_1G42390 and ATTanz_1_1G59910 and ATTanz_1_1G70640 and ATTanz_1_2G14190 and ATTanz_1_2G29960 and ATTanz_1_3G30260 and ATTanz_1_4G14150 and ATTanz_1_5G66040 and AtCg00070 and AtCg00080 and AtCg00220 and AtCg00270 and AtCg00300 and AtCg00550 and AtCg00560 and AtCg00570 and AtCg00580 and AtCg00690 and AtCg00700

542. photosystem II (PSII_h_EXP_1426), EC 1.10.3.9
   2 H2O, water [chloroplast] + 4 H+, proton [chloroplast] + 4 Photon [chloroplast] + 2 Plastoquinone-9 [chloroplast] + 0.00847227 prot_G00024 [chloroplast] + 0.00585607 prot_G00137 [chloroplast] + 0.00852701 prot_G00232 [chloroplast] + 0.0043989 prot_G00284 [chloroplast] + 0.00411388 prot_G00503 [chloroplast] + 0.00354605 prot_G00579 [chloroplast] + 0.00334461 prot_G00816 [chloroplast] + 0.00747528 prot_G01199 [chloroplast] + 0.0106338 prot_G01365 [chloroplast] + 0.0118793 prot_G01575 [chloroplast] + 0.0266649 prot_G01619 [chloroplast] + 0.0033811 prot_G01684 [chloroplast] + 0.0170967 prot_G01731 [chloroplast] + 0.0144323 prot_P56761 [chloroplast] + 0.00342562 prot_P56779 [chloroplast] + 0.00150243 prot_P56781 [chloroplast] + 0.0025454 prot_P56782 [chloroplast] + 0.00239724 prot_P56790 [chloroplast] + 0.00163125 prot_P60129 [chloroplast] + 0.00139477 prot_P61839 [chloroplast] + 0.00161446 prot_P62095 [chloroplast] + 0.00152104 prot_P62100 [chloroplast] + 0.00138054 prot_P62109 [chloroplast] + 0.00172321 prot_P62113 [chloroplast] -> O2, oxygen [chloroplast] + 4 H+, proton [thylakoidLumen] + 2 Plastoquinol-9 [chloroplast]
   Genes: ATTanz_1_CG10110 and ATTanz_1_CG10500 and ATTanz_1_CG11450 and ATTanz_1_CG11570 and ATTanz_1_1G15490 and ATTanz_1_1G42390 and ATTanz_1_1G59910 and ATTanz_1_1G70640 and ATTanz_1_2G14190 and ATTanz_1_2G29960 and ATTanz_1_3G30260 and ATTanz_1_4G14150 and ATTanz_1_5G66040 and AtCg00070 and AtCg00080 and AtCg00220 and AtCg00270 and AtCg00300 and AtCg00550 and AtCg00560 and AtCg00570 and AtCg00580 and AtCg00690 and AtCg00700

543. photosystem II (PSII_h_EXP_1427), EC 1.10.3.9
   2 H2O, water [chloroplast] + 4 H+, proton [chloroplast] + 4 Photon [chloroplast] + 2 Plastoquinone-9 [chloroplast] + 0.00847227 prot_G00024 [chloroplast] + 0.00585607 prot_G00137 [chloroplast] + 0.00852701 prot_G00232 [chloroplast] + 0.0043989 prot_G00284 [chloroplast] + 0.00411388 prot_G00503 [chloroplast] + 0.00354605 prot_G00579 [chloroplast] + 0.00334461 prot_G00816 [chloroplast] + 0.00747528 prot_G01199 [chloroplast] + 0.0106338 prot_G01365 [chloroplast] + 0.0106965 prot_G01588 [chloroplast] + 0.0033811 prot_G01684 [chloroplast] + 0.0266649 prot_G01698 [chloroplast] + 0.0170967 prot_G01717 [chloroplast] + 0.0144323 prot_P56761 [chloroplast] + 0.00342562 prot_P56779 [chloroplast] + 0.00150243 prot_P56781 [chloroplast] + 0.0025454 prot_P56782 [chloroplast] + 0.00239724 prot_P56790 [chloroplast] + 0.00163125 prot_P60129 [chloroplast] + 0.00139477 prot_P61839 [chloroplast] + 0.00161446 prot_P62095 [chloroplast] + 0.00152104 prot_P62100 [chloroplast] + 0.00138054 prot_P62109 [chloroplast] + 0.00172321 prot_P62113 [chloroplast] -> O2, oxygen [chloroplast] + 4 H+, proton [thylakoidLumen] + 2 Plastoquinol-9 [chloroplast]
   Genes: ATTanz_1_CG10360 and ATTanz_1_CG10540 and ATTanz_1_CG11150 and ATTanz_1_CG11570 and ATTanz_1_1G15490 and ATTanz_1_1G42390 and ATTanz_1_1G59910 and ATTanz_1_1G70640 and ATTanz_1_2G14190 and ATTanz_1_2G29960 and ATTanz_1_3G30260 and ATTanz_1_4G14150 and ATTanz_1_5G66040 and AtCg00070 and AtCg00080 and AtCg00220 and AtCg00270 and AtCg00300 and AtCg00550 and AtCg00560 and AtCg00570 and AtCg00580 and AtCg00690 and AtCg00700

544. photosystem II (PSII_h_EXP_1428), EC 1.10.3.9
   2 H2O, water [chloroplast] + 4 H+, proton [chloroplast] + 4 Photon [chloroplast] + 2 Plastoquinone-9 [chloroplast] + 0.00847227 prot_G00024 [chloroplast] + 0.00585607 prot_G00137 [chloroplast] + 0.00852701 prot_G00232 [chloroplast] + 0.0043989 prot_G00284 [chloroplast] + 0.00411388 prot_G00503 [chloroplast] + 0.00354605 prot_G00579 [chloroplast] + 0.00334461 prot_G00816 [chloroplast] + 0.00747528 prot_G01199 [chloroplast] + 0.0106338 prot_G01365 [chloroplast] + 0.0118793 prot_G01589 [chloroplast] + 0.0266649 prot_G01619 [chloroplast] + 0.0170967 prot_G01673 [chloroplast] + 0.0033811 prot_G01684 [chloroplast] + 0.0144323 prot_P56761 [chloroplast] + 0.00342562 prot_P56779 [chloroplast] + 0.00150243 prot_P56781 [chloroplast] + 0.0025454 prot_P56782 [chloroplast] + 0.00239724 prot_P56790 [chloroplast] + 0.00163125 prot_P60129 [chloroplast] + 0.00139477 prot_P61839 [chloroplast] + 0.00161446 prot_P62095 [chloroplast] + 0.00152104 prot_P62100 [chloroplast] + 0.00138054 prot_P62109 [chloroplast] + 0.00172321 prot_P62113 [chloroplast] -> O2, oxygen [chloroplast] + 4 H+, proton [thylakoidLumen] + 2 Plastoquinol-9 [chloroplast]
   Genes: ATTanz_1_CG10300 and ATTanz_1_CG10500 and ATTanz_1_CG11250 and ATTanz_1_CG11570 and ATTanz_1_1G15490 and ATTanz_1_1G42390 and ATTanz_1_1G59910 and ATTanz_1_1G70640 and ATTanz_1_2G14190 and ATTanz_1_2G29960 and ATTanz_1_3G30260 and ATTanz_1_4G14150 and ATTanz_1_5G66040 and AtCg00070 and AtCg00080 and AtCg00220 and AtCg00270 and AtCg00300 and AtCg00550 and AtCg00560 and AtCg00570 and AtCg00580 and AtCg00690 and AtCg00700

545. photosystem II (PSII_h_EXP_1429), EC 1.10.3.9
   2 H2O, water [chloroplast] + 4 H+, proton [chloroplast] + 4 Photon [chloroplast] + 2 Plastoquinone-9 [chloroplast] + 0.00847227 prot_G00024 [chloroplast] + 0.00585607 prot_G00137 [chloroplast] + 0.00852701 prot_G00232 [chloroplast] + 0.0043989 prot_G00284 [chloroplast] + 0.00411388 prot_G00503 [chloroplast] + 0.00354605 prot_G00579 [chloroplast] + 0.00334461 prot_G00816 [chloroplast] + 0.00747528 prot_G01199 [chloroplast] + 0.0106338 prot_G01365 [chloroplast] + 0.0118793 prot_G01575 [chloroplast] + 0.0033811 prot_G01684 [chloroplast] + 0.0266649 prot_G01696 [chloroplast] + 0.0167511 prot_G01767 [chloroplast] + 0.0144323 prot_P56761 [chloroplast] + 0.00342562 prot_P56779 [chloroplast] + 0.00150243 prot_P56781 [chloroplast] + 0.0025454 prot_P56782 [chloroplast] + 0.00239724 prot_P56790 [chloroplast] + 0.00163125 prot_P60129 [chloroplast] + 0.00139477 prot_P61839 [chloroplast] + 0.00161446 prot_P62095 [chloroplast] + 0.00152104 prot_P62100 [chloroplast] + 0.00138054 prot_P62109 [chloroplast] + 0.00172321 prot_P62113 [chloroplast] -> O2, oxygen [chloroplast] + 4 H+, proton [thylakoidLumen] + 2 Plastoquinol-9 [chloroplast]
   Genes: ATTanz_1_CG10110 and ATTanz_1_CG10590 and ATTanz_1_CG11350 and ATTanz_1_CG11570 and ATTanz_1_1G15490 and ATTanz_1_1G42390 and ATTanz_1_1G59910 and ATTanz_1_1G70640 and ATTanz_1_2G14190 and ATTanz_1_2G29960 and ATTanz_1_3G30260 and ATTanz_1_4G14150 and ATTanz_1_5G66040 and AtCg00070 and AtCg00080 and AtCg00220 and AtCg00270 and AtCg00300 and AtCg00550 and AtCg00560 and AtCg00570 and AtCg00580 and AtCg00690 and AtCg00700

546. photosystem II (PSII_h_EXP_143), EC 1.10.3.9
   2 H2O, water [chloroplast] + 4 H+, proton [chloroplast] + 4 Photon [chloroplast] + 2 Plastoquinone-9 [chloroplast] + 0.00847227 prot_G00024 [chloroplast] + 0.00585607 prot_G00137 [chloroplast] + 0.00852701 prot_G00232 [chloroplast] + 0.0043989 prot_G00284 [chloroplast] + 0.00411388 prot_G00503 [chloroplast] + 0.00354605 prot_G00579 [chloroplast] + 0.00334461 prot_G00816 [chloroplast] + 0.00721216 prot_G01079 [chloroplast] + 0.0106338 prot_G01365 [chloroplast] + 0.0170967 prot_G01601 [chloroplast] + 0.0266649 prot_G01619 [chloroplast] + 0.0033811 prot_G01740 [chloroplast] + 0.0118793 prot_G01761 [chloroplast] + 0.0144323 prot_P56761 [chloroplast] + 0.00342562 prot_P56779 [chloroplast] + 0.00150243 prot_P56781 [chloroplast] + 0.0025454 prot_P56782 [chloroplast] + 0.00239724 prot_P56790 [chloroplast] + 0.00163125 prot_P60129 [chloroplast] + 0.00139477 prot_P61839 [chloroplast] + 0.00161446 prot_P62095 [chloroplast] + 0.00152104 prot_P62100 [chloroplast] + 0.00138054 prot_P62109 [chloroplast] + 0.00172321 prot_P62113 [chloroplast] -> O2, oxygen [chloroplast] + 4 H+, proton [thylakoidLumen] + 2 Plastoquinol-9 [chloroplast]
   Genes: ATTanz_1_CG10500 and ATTanz_1_CG11030 and ATTanz_1_CG11160 and ATTanz_1_CG12230 and ATTanz_1_1G15490 and ATTanz_1_1G42390 and ATTanz_1_1G59910 and ATTanz_1_1G70640 and ATTanz_1_2G14190 and ATTanz_1_2G29960 and ATTanz_1_3G30260 and ATTanz_1_4G28350 and ATTanz_1_5G66040 and AtCg00070 and AtCg00080 and AtCg00220 and AtCg00270 and AtCg00300 and AtCg00550 and AtCg00560 and AtCg00570 and AtCg00580 and AtCg00690 and AtCg00700

547. photosystem II (PSII_h_EXP_1430), EC 1.10.3.9
   2 H2O, water [chloroplast] + 4 H+, proton [chloroplast] + 4 Photon [chloroplast] + 2 Plastoquinone-9 [chloroplast] + 0.00847227 prot_G00024 [chloroplast] + 0.00585607 prot_G00137 [chloroplast] + 0.00852701 prot_G00232 [chloroplast] + 0.0043989 prot_G00284 [chloroplast] + 0.00411388 prot_G00503 [chloroplast] + 0.00354605 prot_G00579 [chloroplast] + 0.00334461 prot_G00816 [chloroplast] + 0.00747528 prot_G01199 [chloroplast] + 0.0106338 prot_G01365 [chloroplast] + 0.0106965 prot_G01588 [chloroplast] + 0.0266649 prot_G01698 [chloroplast] + 0.0033811 prot_G01765 [chloroplast] + 0.0167511 prot_G01767 [chloroplast] + 0.0144323 prot_P56761 [chloroplast] + 0.00342562 prot_P56779 [chloroplast] + 0.00150243 prot_P56781 [chloroplast] + 0.0025454 prot_P56782 [chloroplast] + 0.00239724 prot_P56790 [chloroplast] + 0.00163125 prot_P60129 [chloroplast] + 0.00139477 prot_P61839 [chloroplast] + 0.00161446 prot_P62095 [chloroplast] + 0.00152104 prot_P62100 [chloroplast] + 0.00138054 prot_P62109 [chloroplast] + 0.00172321 prot_P62113 [chloroplast] -> O2, oxygen [chloroplast] + 4 H+, proton [thylakoidLumen] + 2 Plastoquinol-9 [chloroplast]
   Genes: ATTanz_1_CG10360 and ATTanz_1_CG10540 and ATTanz_1_CG11350 and ATTanz_1_CG11360 and ATTanz_1_1G15490 and ATTanz_1_1G42390 and ATTanz_1_1G59910 and ATTanz_1_1G70640 and ATTanz_1_2G14190 and ATTanz_1_2G29960 and ATTanz_1_3G30260 and ATTanz_1_4G14150 and ATTanz_1_5G66040 and AtCg00070 and AtCg00080 and AtCg00220 and AtCg00270 and AtCg00300 and AtCg00550 and AtCg00560 and AtCg00570 and AtCg00580 and AtCg00690 and AtCg00700

548. photosystem II (PSII_h_EXP_1431), EC 1.10.3.9
   2 H2O, water [chloroplast] + 4 H+, proton [chloroplast] + 4 Photon [chloroplast] + 2 Plastoquinone-9 [chloroplast] + 0.00847227 prot_G00024 [chloroplast] + 0.00585607 prot_G00137 [chloroplast] + 0.00852701 prot_G00232 [chloroplast] + 0.0043989 prot_G00284 [chloroplast] + 0.00411388 prot_G00503 [chloroplast] + 0.00354605 prot_G00579 [chloroplast] + 0.00334461 prot_G00816 [chloroplast] + 0.00747528 prot_G01199 [chloroplast] + 0.0106338 prot_G01365 [chloroplast] + 0.0106965 prot_G01588 [chloroplast] + 0.0033811 prot_G01664 [chloroplast] + 0.0266649 prot_G01698 [chloroplast] + 0.0170967 prot_G01731 [chloroplast] + 0.0144323 prot_P56761 [chloroplast] + 0.00342562 prot_P56779 [chloroplast] + 0.00150243 prot_P56781 [chloroplast] + 0.0025454 prot_P56782 [chloroplast] + 0.00239724 prot_P56790 [chloroplast] + 0.00163125 prot_P60129 [chloroplast] + 0.00139477 prot_P61839 [chloroplast] + 0.00161446 prot_P62095 [chloroplast] + 0.00152104 prot_P62100 [chloroplast] + 0.00138054 prot_P62109 [chloroplast] + 0.00172321 prot_P62113 [chloroplast] -> O2, oxygen [chloroplast] + 4 H+, proton [thylakoidLumen] + 2 Plastoquinol-9 [chloroplast]
   Genes: ATTanz_1_CG10360 and ATTanz_1_CG10540 and ATTanz_1_CG11260 and ATTanz_1_CG11450 and ATTanz_1_1G15490 and ATTanz_1_1G42390 and ATTanz_1_1G59910 and ATTanz_1_1G70640 and ATTanz_1_2G14190 and ATTanz_1_2G29960 and ATTanz_1_3G30260 and ATTanz_1_4G14150 and ATTanz_1_5G66040 and AtCg00070 and AtCg00080 and AtCg00220 and AtCg00270 and AtCg00300 and AtCg00550 and AtCg00560 and AtCg00570 and AtCg00580 and AtCg00690 and AtCg00700

549. photosystem II (PSII_h_EXP_1432), EC 1.10.3.9
   2 H2O, water [chloroplast] + 4 H+, proton [chloroplast] + 4 Photon [chloroplast] + 2 Plastoquinone-9 [chloroplast] + 0.00847227 prot_G00024 [chloroplast] + 0.00585607 prot_G00137 [chloroplast] + 0.00852701 prot_G00232 [chloroplast] + 0.0043989 prot_G00284 [chloroplast] + 0.00411388 prot_G00503 [chloroplast] + 0.00354605 prot_G00579 [chloroplast] + 0.00334461 prot_G00816 [chloroplast] + 0.00747528 prot_G01199 [chloroplast] + 0.0106338 prot_G01365 [chloroplast] + 0.0106965 prot_G01588 [chloroplast] + 0.0170967 prot_G01673 [chloroplast] + 0.0266649 prot_G01698 [chloroplast] + 0.0033811 prot_G01722 [chloroplast] + 0.0144323 prot_P56761 [chloroplast] + 0.00342562 prot_P56779 [chloroplast] + 0.00150243 prot_P56781 [chloroplast] + 0.0025454 prot_P56782 [chloroplast] + 0.00239724 prot_P56790 [chloroplast] + 0.00163125 prot_P60129 [chloroplast] + 0.00139477 prot_P61839 [chloroplast] + 0.00161446 prot_P62095 [chloroplast] + 0.00152104 prot_P62100 [chloroplast] + 0.00138054 prot_P62109 [chloroplast] + 0.00172321 prot_P62113 [chloroplast] -> O2, oxygen [chloroplast] + 4 H+, proton [thylakoidLumen] + 2 Plastoquinol-9 [chloroplast]
   Genes: ATTanz_1_CG10360 and ATTanz_1_CG10540 and ATTanz_1_CG11250 and ATTanz_1_CG11460 and ATTanz_1_1G15490 and ATTanz_1_1G42390 and ATTanz_1_1G59910 and ATTanz_1_1G70640 and ATTanz_1_2G14190 and ATTanz_1_2G29960 and ATTanz_1_3G30260 and ATTanz_1_4G14150 and ATTanz_1_5G66040 and AtCg00070 and AtCg00080 and AtCg00220 and AtCg00270 and AtCg00300 and AtCg00550 and AtCg00560 and AtCg00570 and AtCg00580 and AtCg00690 and AtCg00700

550. photosystem II (PSII_h_EXP_1433), EC 1.10.3.9
   2 H2O, water [chloroplast] + 4 H+, proton [chloroplast] + 4 Photon [chloroplast] + 2 Plastoquinone-9 [chloroplast] + 0.00847227 prot_G00024 [chloroplast] + 0.00585607 prot_G00137 [chloroplast] + 0.00852701 prot_G00232 [chloroplast] + 0.0043989 prot_G00284 [chloroplast] + 0.00411388 prot_G00503 [chloroplast] + 0.00354605 prot_G00579 [chloroplast] + 0.00334461 prot_G00816 [chloroplast] + 0.00747528 prot_G01199 [chloroplast] + 0.0106338 prot_G01365 [chloroplast] + 0.0106965 prot_G01588 [chloroplast] + 0.0170967 prot_G01673 [chloroplast] + 0.0033811 prot_G01684 [chloroplast] + 0.014829 prot_G01779 [chloroplast] + 0.0144323 prot_P56761 [chloroplast] + 0.00342562 prot_P56779 [chloroplast] + 0.00150243 prot_P56781 [chloroplast] + 0.0025454 prot_P56782 [chloroplast] + 0.00239724 prot_P56790 [chloroplast] + 0.00163125 prot_P60129 [chloroplast] + 0.00139477 prot_P61839 [chloroplast] + 0.00161446 prot_P62095 [chloroplast] + 0.00152104 prot_P62100 [chloroplast] + 0.00138054 prot_P62109 [chloroplast] + 0.00172321 prot_P62113 [chloroplast] -> O2, oxygen [chloroplast] + 4 H+, proton [thylakoidLumen] + 2 Plastoquinol-9 [chloroplast]
   Genes: ATTanz_1_CG10360 and ATTanz_1_CG10430 and ATTanz_1_CG11250 and ATTanz_1_CG11570 and ATTanz_1_1G15490 and ATTanz_1_1G42390 and ATTanz_1_1G59910 and ATTanz_1_1G70640 and ATTanz_1_2G14190 and ATTanz_1_2G29960 and ATTanz_1_3G30260 and ATTanz_1_4G14150 and ATTanz_1_5G66040 and AtCg00070 and AtCg00080 and AtCg00220 and AtCg00270 and AtCg00300 and AtCg00550 and AtCg00560 and AtCg00570 and AtCg00580 and AtCg00690 and AtCg00700

551. photosystem II (PSII_h_EXP_1434), EC 1.10.3.9
   2 H2O, water [chloroplast] + 4 H+, proton [chloroplast] + 4 Photon [chloroplast] + 2 Plastoquinone-9 [chloroplast] + 0.00847227 prot_G00024 [chloroplast] + 0.00585607 prot_G00137 [chloroplast] + 0.00852701 prot_G00232 [chloroplast] + 0.0043989 prot_G00284 [chloroplast] + 0.00411388 prot_G00503 [chloroplast] + 0.00354605 prot_G00579 [chloroplast] + 0.00334461 prot_G00816 [chloroplast] + 0.00747528 prot_G01199 [chloroplast] + 0.0106338 prot_G01365 [chloroplast] + 0.0118793 prot_G01589 [chloroplast] + 0.0033811 prot_G01684 [chloroplast] + 0.0266649 prot_G01696 [chloroplast] + 0.0170967 prot_G01717 [chloroplast] + 0.0144323 prot_P56761 [chloroplast] + 0.00342562 prot_P56779 [chloroplast] + 0.00150243 prot_P56781 [chloroplast] + 0.0025454 prot_P56782 [chloroplast] + 0.00239724 prot_P56790 [chloroplast] + 0.00163125 prot_P60129 [chloroplast] + 0.00139477 prot_P61839 [chloroplast] + 0.00161446 prot_P62095 [chloroplast] + 0.00152104 prot_P62100 [chloroplast] + 0.00138054 prot_P62109 [chloroplast] + 0.00172321 prot_P62113 [chloroplast] -> O2, oxygen [chloroplast] + 4 H+, proton [thylakoidLumen] + 2 Plastoquinol-9 [chloroplast]
   Genes: ATTanz_1_CG10300 and ATTanz_1_CG10590 and ATTanz_1_CG11150 and ATTanz_1_CG11570 and ATTanz_1_1G15490 and ATTanz_1_1G42390 and ATTanz_1_1G59910 and ATTanz_1_1G70640 and ATTanz_1_2G14190 and ATTanz_1_2G29960 and ATTanz_1_3G30260 and ATTanz_1_4G14150 and ATTanz_1_5G66040 and AtCg00070 and AtCg00080 and AtCg00220 and AtCg00270 and AtCg00300 and AtCg00550 and AtCg00560 and AtCg00570 and AtCg00580 and AtCg00690 and AtCg00700

552. photosystem II (PSII_h_EXP_1435), EC 1.10.3.9
   2 H2O, water [chloroplast] + 4 H+, proton [chloroplast] + 4 Photon [chloroplast] + 2 Plastoquinone-9 [chloroplast] + 0.00847227 prot_G00024 [chloroplast] + 0.00585607 prot_G00137 [chloroplast] + 0.00852701 prot_G00232 [chloroplast] + 0.0043989 prot_G00284 [chloroplast] + 0.00411388 prot_G00503 [chloroplast] + 0.00354605 prot_G00579 [chloroplast] + 0.00334461 prot_G00816 [chloroplast] + 0.00747528 prot_G01199 [chloroplast] + 0.0106338 prot_G01365 [chloroplast] + 0.0118793 prot_G01589 [chloroplast] + 0.0266649 prot_G01619 [chloroplast] + 0.0170967 prot_G01731 [chloroplast] + 0.0033811 prot_G01765 [chloroplast] + 0.0144323 prot_P56761 [chloroplast] + 0.00342562 prot_P56779 [chloroplast] + 0.00150243 prot_P56781 [chloroplast] + 0.0025454 prot_P56782 [chloroplast] + 0.00239724 prot_P56790 [chloroplast] + 0.00163125 prot_P60129 [chloroplast] + 0.00139477 prot_P61839 [chloroplast] + 0.00161446 prot_P62095 [chloroplast] + 0.00152104 prot_P62100 [chloroplast] + 0.00138054 prot_P62109 [chloroplast] + 0.00172321 prot_P62113 [chloroplast] -> O2, oxygen [chloroplast] + 4 H+, proton [thylakoidLumen] + 2 Plastoquinol-9 [chloroplast]
   Genes: ATTanz_1_CG10300 and ATTanz_1_CG10500 and ATTanz_1_CG11360 and ATTanz_1_CG11450 and ATTanz_1_1G15490 and ATTanz_1_1G42390 and ATTanz_1_1G59910 and ATTanz_1_1G70640 and ATTanz_1_2G14190 and ATTanz_1_2G29960 and ATTanz_1_3G30260 and ATTanz_1_4G14150 and ATTanz_1_5G66040 and AtCg00070 and AtCg00080 and AtCg00220 and AtCg00270 and AtCg00300 and AtCg00550 and AtCg00560 and AtCg00570 and AtCg00580 and AtCg00690 and AtCg00700

553. photosystem II (PSII_h_EXP_1436), EC 1.10.3.9
   2 H2O, water [chloroplast] + 4 H+, proton [chloroplast] + 4 Photon [chloroplast] + 2 Plastoquinone-9 [chloroplast] + 0.00847227 prot_G00024 [chloroplast] + 0.00585607 prot_G00137 [chloroplast] + 0.00852701 prot_G00232 [chloroplast] + 0.0043989 prot_G00284 [chloroplast] + 0.00411388 prot_G00503 [chloroplast] + 0.00354605 prot_G00579 [chloroplast] + 0.00334461 prot_G00816 [chloroplast] + 0.00747528 prot_G01199 [chloroplast] + 0.0106338 prot_G01365 [chloroplast] + 0.0118793 prot_G01589 [chloroplast] + 0.0266649 prot_G01619 [chloroplast] + 0.0033811 prot_G01722 [chloroplast] + 0.0167511 prot_G01767 [chloroplast] + 0.0144323 prot_P56761 [chloroplast] + 0.00342562 prot_P56779 [chloroplast] + 0.00150243 prot_P56781 [chloroplast] + 0.0025454 prot_P56782 [chloroplast] + 0.00239724 prot_P56790 [chloroplast] + 0.00163125 prot_P60129 [chloroplast] + 0.00139477 prot_P61839 [chloroplast] + 0.00161446 prot_P62095 [chloroplast] + 0.00152104 prot_P62100 [chloroplast] + 0.00138054 prot_P62109 [chloroplast] + 0.00172321 prot_P62113 [chloroplast] -> O2, oxygen [chloroplast] + 4 H+, proton [thylakoidLumen] + 2 Plastoquinol-9 [chloroplast]
   Genes: ATTanz_1_CG10300 and ATTanz_1_CG10500 and ATTanz_1_CG11350 and ATTanz_1_CG11460 and ATTanz_1_1G15490 and ATTanz_1_1G42390 and ATTanz_1_1G59910 and ATTanz_1_1G70640 and ATTanz_1_2G14190 and ATTanz_1_2G29960 and ATTanz_1_3G30260 and ATTanz_1_4G14150 and ATTanz_1_5G66040 and AtCg00070 and AtCg00080 and AtCg00220 and AtCg00270 and AtCg00300 and AtCg00550 and AtCg00560 and AtCg00570 and AtCg00580 and AtCg00690 and AtCg00700

554. photosystem II (PSII_h_EXP_1437), EC 1.10.3.9
   2 H2O, water [chloroplast] + 4 H+, proton [chloroplast] + 4 Photon [chloroplast] + 2 Plastoquinone-9 [chloroplast] + 0.00847227 prot_G00024 [chloroplast] + 0.00585607 prot_G00137 [chloroplast] + 0.00852701 prot_G00232 [chloroplast] + 0.0043989 prot_G00284 [chloroplast] + 0.00411388 prot_G00503 [chloroplast] + 0.00354605 prot_G00579 [chloroplast] + 0.00334461 prot_G00816 [chloroplast] + 0.00747528 prot_G01199 [chloroplast] + 0.0106338 prot_G01365 [chloroplast] + 0.0266649 prot_G01619 [chloroplast] + 0.0033811 prot_G01684 [chloroplast] + 0.0118793 prot_G01706 [chloroplast] + 0.0167511 prot_G01767 [chloroplast] + 0.0144323 prot_P56761 [chloroplast] + 0.00342562 prot_P56779 [chloroplast] + 0.00150243 prot_P56781 [chloroplast] + 0.0025454 prot_P56782 [chloroplast] + 0.00239724 prot_P56790 [chloroplast] + 0.00163125 prot_P60129 [chloroplast] + 0.00139477 prot_P61839 [chloroplast] + 0.00161446 prot_P62095 [chloroplast] + 0.00152104 prot_P62100 [chloroplast] + 0.00138054 prot_P62109 [chloroplast] + 0.00172321 prot_P62113 [chloroplast] -> O2, oxygen [chloroplast] + 4 H+, proton [thylakoidLumen] + 2 Plastoquinol-9 [chloroplast]
   Genes: ATTanz_1_CG10190 and ATTanz_1_CG10500 and ATTanz_1_CG11350 and ATTanz_1_CG11570 and ATTanz_1_1G15490 and ATTanz_1_1G42390 and ATTanz_1_1G59910 and ATTanz_1_1G70640 and ATTanz_1_2G14190 and ATTanz_1_2G29960 and ATTanz_1_3G30260 and ATTanz_1_4G14150 and ATTanz_1_5G66040 and AtCg00070 and AtCg00080 and AtCg00220 and AtCg00270 and AtCg00300 and AtCg00550 and AtCg00560 and AtCg00570 and AtCg00580 and AtCg00690 and AtCg00700

555. photosystem II (PSII_h_EXP_1438), EC 1.10.3.9
   2 H2O, water [chloroplast] + 4 H+, proton [chloroplast] + 4 Photon [chloroplast] + 2 Plastoquinone-9 [chloroplast] + 0.00847227 prot_G00024 [chloroplast] + 0.00585607 prot_G00137 [chloroplast] + 0.00852701 prot_G00232 [chloroplast] + 0.0043989 prot_G00284 [chloroplast] + 0.00411388 prot_G00503 [chloroplast] + 0.00354605 prot_G00579 [chloroplast] + 0.00334461 prot_G00816 [chloroplast] + 0.00747528 prot_G01199 [chloroplast] + 0.0106338 prot_G01365 [chloroplast] + 0.0118793 prot_G01575 [chloroplast] + 0.0266649 prot_G01696 [chloroplast] + 0.0033811 prot_G01722 [chloroplast] + 0.0170967 prot_G01731 [chloroplast] + 0.0144323 prot_P56761 [chloroplast] + 0.00342562 prot_P56779 [chloroplast] + 0.00150243 prot_P56781 [chloroplast] + 0.0025454 prot_P56782 [chloroplast] + 0.00239724 prot_P56790 [chloroplast] + 0.00163125 prot_P60129 [chloroplast] + 0.00139477 prot_P61839 [chloroplast] + 0.00161446 prot_P62095 [chloroplast] + 0.00152104 prot_P62100 [chloroplast] + 0.00138054 prot_P62109 [chloroplast] + 0.00172321 prot_P62113 [chloroplast] -> O2, oxygen [chloroplast] + 4 H+, proton [thylakoidLumen] + 2 Plastoquinol-9 [chloroplast]
   Genes: ATTanz_1_CG10110 and ATTanz_1_CG10590 and ATTanz_1_CG11450 and ATTanz_1_CG11460 and ATTanz_1_1G15490 and ATTanz_1_1G42390 and ATTanz_1_1G59910 and ATTanz_1_1G70640 and ATTanz_1_2G14190 and ATTanz_1_2G29960 and ATTanz_1_3G30260 and ATTanz_1_4G14150 and ATTanz_1_5G66040 and AtCg00070 and AtCg00080 and AtCg00220 and AtCg00270 and AtCg00300 and AtCg00550 and AtCg00560 and AtCg00570 and AtCg00580 and AtCg00690 and AtCg00700

556. photosystem II (PSII_h_EXP_1439), EC 1.10.3.9
   2 H2O, water [chloroplast] + 4 H+, proton [chloroplast] + 4 Photon [chloroplast] + 2 Plastoquinone-9 [chloroplast] + 0.00847227 prot_G00024 [chloroplast] + 0.00585607 prot_G00137 [chloroplast] + 0.00852701 prot_G00232 [chloroplast] + 0.0043989 prot_G00284 [chloroplast] + 0.00411388 prot_G00503 [chloroplast] + 0.00354605 prot_G00579 [chloroplast] + 0.00334461 prot_G00816 [chloroplast] + 0.00747528 prot_G01199 [chloroplast] + 0.0106338 prot_G01365 [chloroplast] + 0.0106965 prot_G01588 [chloroplast] + 0.0170967 prot_G01731 [chloroplast] + 0.0033811 prot_G01765 [chloroplast] + 0.014829 prot_G01779 [chloroplast] + 0.0144323 prot_P56761 [chloroplast] + 0.00342562 prot_P56779 [chloroplast] + 0.00150243 prot_P56781 [chloroplast] + 0.0025454 prot_P56782 [chloroplast] + 0.00239724 prot_P56790 [chloroplast] + 0.00163125 prot_P60129 [chloroplast] + 0.00139477 prot_P61839 [chloroplast] + 0.00161446 prot_P62095 [chloroplast] + 0.00152104 prot_P62100 [chloroplast] + 0.00138054 prot_P62109 [chloroplast] + 0.00172321 prot_P62113 [chloroplast] -> O2, oxygen [chloroplast] + 4 H+, proton [thylakoidLumen] + 2 Plastoquinol-9 [chloroplast]
   Genes: ATTanz_1_CG10360 and ATTanz_1_CG10430 and ATTanz_1_CG11360 and ATTanz_1_CG11450 and ATTanz_1_1G15490 and ATTanz_1_1G42390 and ATTanz_1_1G59910 and ATTanz_1_1G70640 and ATTanz_1_2G14190 and ATTanz_1_2G29960 and ATTanz_1_3G30260 and ATTanz_1_4G14150 and ATTanz_1_5G66040 and AtCg00070 and AtCg00080 and AtCg00220 and AtCg00270 and AtCg00300 and AtCg00550 and AtCg00560 and AtCg00570 and AtCg00580 and AtCg00690 and AtCg00700

557. photosystem II (PSII_h_EXP_144), EC 1.10.3.9
   2 H2O, water [chloroplast] + 4 H+, proton [chloroplast] + 4 Photon [chloroplast] + 2 Plastoquinone-9 [chloroplast] + 0.00847227 prot_G00024 [chloroplast] + 0.00585607 prot_G00137 [chloroplast] + 0.00852701 prot_G00232 [chloroplast] + 0.0043989 prot_G00284 [chloroplast] + 0.00411388 prot_G00503 [chloroplast] + 0.00354605 prot_G00579 [chloroplast] + 0.00334461 prot_G00816 [chloroplast] + 0.00721216 prot_G01079 [chloroplast] + 0.0106338 prot_G01365 [chloroplast] + 0.0033811 prot_G01568 [chloroplast] + 0.0266649 prot_G01619 [chloroplast] + 0.0170967 prot_G01673 [chloroplast] + 0.0118793 prot_G01761 [chloroplast] + 0.0144323 prot_P56761 [chloroplast] + 0.00342562 prot_P56779 [chloroplast] + 0.00150243 prot_P56781 [chloroplast] + 0.0025454 prot_P56782 [chloroplast] + 0.00239724 prot_P56790 [chloroplast] + 0.00163125 prot_P60129 [chloroplast] + 0.00139477 prot_P61839 [chloroplast] + 0.00161446 prot_P62095 [chloroplast] + 0.00152104 prot_P62100 [chloroplast] + 0.00138054 prot_P62109 [chloroplast] + 0.00172321 prot_P62113 [chloroplast] -> O2, oxygen [chloroplast] + 4 H+, proton [thylakoidLumen] + 2 Plastoquinol-9 [chloroplast]
   Genes: ATTanz_1_CG10500 and ATTanz_1_CG10940 and ATTanz_1_CG11250 and ATTanz_1_CG12230 and ATTanz_1_1G15490 and ATTanz_1_1G42390 and ATTanz_1_1G59910 and ATTanz_1_1G70640 and ATTanz_1_2G14190 and ATTanz_1_2G29960 and ATTanz_1_3G30260 and ATTanz_1_4G28350 and ATTanz_1_5G66040 and AtCg00070 and AtCg00080 and AtCg00220 and AtCg00270 and AtCg00300 and AtCg00550 and AtCg00560 and AtCg00570 and AtCg00580 and AtCg00690 and AtCg00700

558. photosystem II (PSII_h_EXP_1440), EC 1.10.3.9
   2 H2O, water [chloroplast] + 4 H+, proton [chloroplast] + 4 Photon [chloroplast] + 2 Plastoquinone-9 [chloroplast] + 0.00847227 prot_G00024 [chloroplast] + 0.00585607 prot_G00137 [chloroplast] + 0.00852701 prot_G00232 [chloroplast] + 0.0043989 prot_G00284 [chloroplast] + 0.00411388 prot_G00503 [chloroplast] + 0.00354605 prot_G00579 [chloroplast] + 0.00334461 prot_G00816 [chloroplast] + 0.00747528 prot_G01199 [chloroplast] + 0.0106338 prot_G01365 [chloroplast] + 0.0106965 prot_G01588 [chloroplast] + 0.0033811 prot_G01722 [chloroplast] + 0.0167511 prot_G01767 [chloroplast] + 0.014829 prot_G01779 [chloroplast] + 0.0144323 prot_P56761 [chloroplast] + 0.00342562 prot_P56779 [chloroplast] + 0.00150243 prot_P56781 [chloroplast] + 0.0025454 prot_P56782 [chloroplast] + 0.00239724 prot_P56790 [chloroplast] + 0.00163125 prot_P60129 [chloroplast] + 0.00139477 prot_P61839 [chloroplast] + 0.00161446 prot_P62095 [chloroplast] + 0.00152104 prot_P62100 [chloroplast] + 0.00138054 prot_P62109 [chloroplast] + 0.00172321 prot_P62113 [chloroplast] -> O2, oxygen [chloroplast] + 4 H+, proton [thylakoidLumen] + 2 Plastoquinol-9 [chloroplast]
   Genes: ATTanz_1_CG10360 and ATTanz_1_CG10430 and ATTanz_1_CG11350 and ATTanz_1_CG11460 and ATTanz_1_1G15490 and ATTanz_1_1G42390 and ATTanz_1_1G59910 and ATTanz_1_1G70640 and ATTanz_1_2G14190 and ATTanz_1_2G29960 and ATTanz_1_3G30260 and ATTanz_1_4G14150 and ATTanz_1_5G66040 and AtCg00070 and AtCg00080 and AtCg00220 and AtCg00270 and AtCg00300 and AtCg00550 and AtCg00560 and AtCg00570 and AtCg00580 and AtCg00690 and AtCg00700

559. photosystem II (PSII_h_EXP_1441), EC 1.10.3.9
   2 H2O, water [chloroplast] + 4 H+, proton [chloroplast] + 4 Photon [chloroplast] + 2 Plastoquinone-9 [chloroplast] + 0.00847227 prot_G00024 [chloroplast] + 0.00585607 prot_G00137 [chloroplast] + 0.00852701 prot_G00232 [chloroplast] + 0.0043989 prot_G00284 [chloroplast] + 0.00411388 prot_G00503 [chloroplast] + 0.00354605 prot_G00579 [chloroplast] + 0.00334461 prot_G00816 [chloroplast] + 0.00747528 prot_G01199 [chloroplast] + 0.0106338 prot_G01365 [chloroplast] + 0.0118793 prot_G01589 [chloroplast] + 0.0266649 prot_G01696 [chloroplast] + 0.0033811 prot_G01765 [chloroplast] + 0.0167511 prot_G01767 [chloroplast] + 0.0144323 prot_P56761 [chloroplast] + 0.00342562 prot_P56779 [chloroplast] + 0.00150243 prot_P56781 [chloroplast] + 0.0025454 prot_P56782 [chloroplast] + 0.00239724 prot_P56790 [chloroplast] + 0.00163125 prot_P60129 [chloroplast] + 0.00139477 prot_P61839 [chloroplast] + 0.00161446 prot_P62095 [chloroplast] + 0.00152104 prot_P62100 [chloroplast] + 0.00138054 prot_P62109 [chloroplast] + 0.00172321 prot_P62113 [chloroplast] -> O2, oxygen [chloroplast] + 4 H+, proton [thylakoidLumen] + 2 Plastoquinol-9 [chloroplast]
   Genes: ATTanz_1_CG10300 and ATTanz_1_CG10590 and ATTanz_1_CG11350 and ATTanz_1_CG11360 and ATTanz_1_1G15490 and ATTanz_1_1G42390 and ATTanz_1_1G59910 and ATTanz_1_1G70640 and ATTanz_1_2G14190 and ATTanz_1_2G29960 and ATTanz_1_3G30260 and ATTanz_1_4G14150 and ATTanz_1_5G66040 and AtCg00070 and AtCg00080 and AtCg00220 and AtCg00270 and AtCg00300 and AtCg00550 and AtCg00560 and AtCg00570 and AtCg00580 and AtCg00690 and AtCg00700

560. photosystem II (PSII_h_EXP_1442), EC 1.10.3.9
   2 H2O, water [chloroplast] + 4 H+, proton [chloroplast] + 4 Photon [chloroplast] + 2 Plastoquinone-9 [chloroplast] + 0.00847227 prot_G00024 [chloroplast] + 0.00585607 prot_G00137 [chloroplast] + 0.00852701 prot_G00232 [chloroplast] + 0.0043989 prot_G00284 [chloroplast] + 0.00411388 prot_G00503 [chloroplast] + 0.00354605 prot_G00579 [chloroplast] + 0.00334461 prot_G00816 [chloroplast] + 0.00747528 prot_G01199 [chloroplast] + 0.0106338 prot_G01365 [chloroplast] + 0.0118793 prot_G01589 [chloroplast] + 0.0033811 prot_G01664 [chloroplast] + 0.0266649 prot_G01696 [chloroplast] + 0.0170967 prot_G01731 [chloroplast] + 0.0144323 prot_P56761 [chloroplast] + 0.00342562 prot_P56779 [chloroplast] + 0.00150243 prot_P56781 [chloroplast] + 0.0025454 prot_P56782 [chloroplast] + 0.00239724 prot_P56790 [chloroplast] + 0.00163125 prot_P60129 [chloroplast] + 0.00139477 prot_P61839 [chloroplast] + 0.00161446 prot_P62095 [chloroplast] + 0.00152104 prot_P62100 [chloroplast] + 0.00138054 prot_P62109 [chloroplast] + 0.00172321 prot_P62113 [chloroplast] -> O2, oxygen [chloroplast] + 4 H+, proton [thylakoidLumen] + 2 Plastoquinol-9 [chloroplast]
   Genes: ATTanz_1_CG10300 and ATTanz_1_CG10590 and ATTanz_1_CG11260 and ATTanz_1_CG11450 and ATTanz_1_1G15490 and ATTanz_1_1G42390 and ATTanz_1_1G59910 and ATTanz_1_1G70640 and ATTanz_1_2G14190 and ATTanz_1_2G29960 and ATTanz_1_3G30260 and ATTanz_1_4G14150 and ATTanz_1_5G66040 and AtCg00070 and AtCg00080 and AtCg00220 and AtCg00270 and AtCg00300 and AtCg00550 and AtCg00560 and AtCg00570 and AtCg00580 and AtCg00690 and AtCg00700

561. photosystem II (PSII_h_EXP_1443), EC 1.10.3.9
   2 H2O, water [chloroplast] + 4 H+, proton [chloroplast] + 4 Photon [chloroplast] + 2 Plastoquinone-9 [chloroplast] + 0.00847227 prot_G00024 [chloroplast] + 0.00585607 prot_G00137 [chloroplast] + 0.00852701 prot_G00232 [chloroplast] + 0.0043989 prot_G00284 [chloroplast] + 0.00411388 prot_G00503 [chloroplast] + 0.00354605 prot_G00579 [chloroplast] + 0.00334461 prot_G00816 [chloroplast] + 0.00747528 prot_G01199 [chloroplast] + 0.0106338 prot_G01365 [chloroplast] + 0.0118793 prot_G01589 [chloroplast] + 0.0170967 prot_G01673 [chloroplast] + 0.0266649 prot_G01696 [chloroplast] + 0.0033811 prot_G01722 [chloroplast] + 0.0144323 prot_P56761 [chloroplast] + 0.00342562 prot_P56779 [chloroplast] + 0.00150243 prot_P56781 [chloroplast] + 0.0025454 prot_P56782 [chloroplast] + 0.00239724 prot_P56790 [chloroplast] + 0.00163125 prot_P60129 [chloroplast] + 0.00139477 prot_P61839 [chloroplast] + 0.00161446 prot_P62095 [chloroplast] + 0.00152104 prot_P62100 [chloroplast] + 0.00138054 prot_P62109 [chloroplast] + 0.00172321 prot_P62113 [chloroplast] -> O2, oxygen [chloroplast] + 4 H+, proton [thylakoidLumen] + 2 Plastoquinol-9 [chloroplast]
   Genes: ATTanz_1_CG10300 and ATTanz_1_CG10590 and ATTanz_1_CG11250 and ATTanz_1_CG11460 and ATTanz_1_1G15490 and ATTanz_1_1G42390 and ATTanz_1_1G59910 and ATTanz_1_1G70640 and ATTanz_1_2G14190 and ATTanz_1_2G29960 and ATTanz_1_3G30260 and ATTanz_1_4G14150 and ATTanz_1_5G66040 and AtCg00070 and AtCg00080 and AtCg00220 and AtCg00270 and AtCg00300 and AtCg00550 and AtCg00560 and AtCg00570 and AtCg00580 and AtCg00690 and AtCg00700

562. photosystem II (PSII_h_EXP_1444), EC 1.10.3.9
   2 H2O, water [chloroplast] + 4 H+, proton [chloroplast] + 4 Photon [chloroplast] + 2 Plastoquinone-9 [chloroplast] + 0.00847227 prot_G00024 [chloroplast] + 0.00585607 prot_G00137 [chloroplast] + 0.00852701 prot_G00232 [chloroplast] + 0.0043989 prot_G00284 [chloroplast] + 0.00411388 prot_G00503 [chloroplast] + 0.00354605 prot_G00579 [chloroplast] + 0.00334461 prot_G00816 [chloroplast] + 0.00747528 prot_G01199 [chloroplast] + 0.0106338 prot_G01365 [chloroplast] + 0.0170967 prot_G01673 [chloroplast] + 0.0033811 prot_G01684 [chloroplast] + 0.0266649 prot_G01696 [chloroplast] + 0.0118793 prot_G01706 [chloroplast] + 0.0144323 prot_P56761 [chloroplast] + 0.00342562 prot_P56779 [chloroplast] + 0.00150243 prot_P56781 [chloroplast] + 0.0025454 prot_P56782 [chloroplast] + 0.00239724 prot_P56790 [chloroplast] + 0.00163125 prot_P60129 [chloroplast] + 0.00139477 prot_P61839 [chloroplast] + 0.00161446 prot_P62095 [chloroplast] + 0.00152104 prot_P62100 [chloroplast] + 0.00138054 prot_P62109 [chloroplast] + 0.00172321 prot_P62113 [chloroplast] -> O2, oxygen [chloroplast] + 4 H+, proton [thylakoidLumen] + 2 Plastoquinol-9 [chloroplast]
   Genes: ATTanz_1_CG10190 and ATTanz_1_CG10590 and ATTanz_1_CG11250 and ATTanz_1_CG11570 and ATTanz_1_1G15490 and ATTanz_1_1G42390 and ATTanz_1_1G59910 and ATTanz_1_1G70640 and ATTanz_1_2G14190 and ATTanz_1_2G29960 and ATTanz_1_3G30260 and ATTanz_1_4G14150 and ATTanz_1_5G66040 and AtCg00070 and AtCg00080 and AtCg00220 and AtCg00270 and AtCg00300 and AtCg00550 and AtCg00560 and AtCg00570 and AtCg00580 and AtCg00690 and AtCg00700